Exchange and demand reactions in an organism or community that the file does not name
Subsystem of AP014655.1 (sDiegoMart/coralme), a genome-scale metabolic model of an organism or community that the file does not name. It holds 243 reactions.

Boundary reactions, extracellular space, both ways: D-Glucose; H2O; H+; Phosphate; Ammonium; Fe3+; Potassium; Magnesium; Mn2+; Co2+; Zinc; CO2; Cu2+; O2; Fe2+; Sulfate; Sodium; Cadmium; Nickel; Nitrogen.
Boundary reactions, extracellular space, closed by default: 2-Phosphoglycolate; 3,4-Dihydroxybenzoate; 3 Hydroxyphenylacetic acid; 3-Methylbutanoic acid; 3-Oxoadipate; 4-Hydroxy-benzyl alcohol; 4-Hydroxybenzoate; Chloride; L-Arabinose; 4-Aminobutanoate; Acetoacetate; Acetaldehyde; N-Acetyl-D-glucosamine; Acetate; Choline; Cis-Aconitate; R Acetoin; Adenosine; Inosine; Adenine; Acetamide; 2-Oxoglutarate; L-Malate; D-Alanine; L-Glutamine; Allantoin; Cys-Gly; Maltose; Maltotriose; Ornithine; Beta-Alanine; Cellobiose; Methanol; Butanesulfonate; Butanesulfonate; Butyrate (n-C4:0); Benzoate; Calcium; 1,5-Diaminopentane; Choline sulfate; Citrate; Succinate; Formate; P-Cresol; L-Carnitine; Cu+; Cyanate; Deoxyadenosine; Decanoate (n-C10:0); Dodecanoate (n-C12:0); 2-Dehydro-3-deoxy-D-gluconate; D-Lactate; Dimethyl sulfide; Dimethyl sulfoxide; Deoxyribose; D-Serine; D-Galacturonate; Hexadecanoate (n-C16:0); Hexadecenoate (n-C16:1); Octadecanoate (n-C18:0); Octadecenoate (n-C18:1); Tetradecanoate (n-C14:0); Ethanolamine; Ethanesulfonate; Ethanol; H2; Fe(III)dicitrate; Ferric 2,3-dihydroxybenzoylserine; Enterochelin; Fe-enterobactin; D-Fructose; Fumarate; Sn-Glycero-3-phosphocholine; Sn-Glycero-3-phospho-1-inositol; Glycerophosphoserine; D-Galactose; D-Galactonate; D-Galactarate; D-Glucosamine; D-Glucarate; D-Glucuronate; Glycerol 3-phosphate; D-Glyceraldehyde; Glycine betaine; Glycerol 2-phosphate; Glycerol; Guanosine; Guanine; Hydrogen sulfide; Protoheme; Hexanesulfonate; L-Homoserine; Hypoxanthine; Hexanoate (n-C6:0); Taurine; Isocitrate; Indole; Myo-Inositol; Isethionic acid; Lactose; L-Cysteate; L-Lactate; Maltoheptaose; Maltohexaose; Maltopentaose; Maltotetraose; D-Mannose 1-phosphate; D-Mannose; Molybdate; Methanesulfonate; NMN; Nitrite; N Ribosylnicotinamide; Nitrate; Nitric oxide; Uridine; Oxaloacetate; Octanoate (n-C8:0); Orotate; Phenylacetic acid; Phthiocerol dimycocerosate A (Mtb); Propionate (n-C3:0); 1-Propanol; Phenylpropanoate; Phosphonate; L-Prolinylglycine; Putrescine; Pyruvate; Urate; Spermidine; Urea; D-Ribose; Salmochelin-S4-Fe-III; Salmochelin-S4; D-Sorbitol; Shikimate; Sulfite; Sulfoacetate; D-tartrate; Toluene; Trehalose; Thiosulfate; Tetradecenoate (n-C14:1); Vanillin; Vanillate; Xanthine; Xanthosine; D-Xylose; Deoxycytidine; Hg2+.
Boundary reactions, extracellular space, closed by default: Tungstate; Selenite; Selenate; (R)-Pantothenate; Cob(I)alamin; Thymidine; Nicotinate; 4-aminobenzoyl-glutamate.
Boundary reactions, extracellular space, leaves the system: L-Leucine; L-Alanine; Glycine; L-Serine; L-Threonine; L-Arginine; L-Lysine; L-Aspartate; L-Phenylalanine; L-Proline; Cytosine; L-Glutamate; Glycolate; L-Histidine; 4-Hydroxyphenylacetate; L-Isoleucine; L-Methionine; L-Tryptophan; L-Tyrosine; L-Valine; Uracil; L-Cysteine; Thiamin; 5'-Deoxyadenosine; 2-heptyl-3-hydroxy-4-quinolone; 4-Amino-4-deoxy-L-arabinose modified core oligosaccharide lipid A; Core oligosaccharide lipid A; 4-Amino-4-deoxy-L-arabinose modified core oligosaccharide lipid A (G. metallireducens, variant 1); Pseudomonas aeruginosa KDO2-lipidA; Phosphoethanolamine KDO(2)-lipid (A); Cold adapted KDO(2)-lipid (A); KDO(2)-lipid (A); Arsenate; Arsenite; Diphosphate; D-Malate; Deoxyinosine; Deoxyuridine; Cytidine; Deoxyguanosine; Oxalate; reduced pyocyanin; 5-methylphenazine-1-carboxylic acid betaine; reduced phenazine-1-carboxylic acid; Glyoxylate; D-Fructose 6-phosphate; D-Glucose 6-phosphate; D-Glucose 1-phosphate; 2-Oxobutanoate; L-Asparagine; Glycogen; D-Gluconate; DAMP; Malonate; D-Mannitol; Itaconate; N-Acetyl-L-glutamate; Salicylate; (R)-3-Hydroxybutanoate; trans-4-Hydroxy-L-proline; Citraconate; L-alanylglycine; gly-pro-L; gly-glu-L; Sucrose.